# Metabolic pathways - Eumetopias jubatus (Steller sea lion) (part 11 of 15)
KEGG pathway eju01100
Organism: Eumetopias jubatus (Steller sea lion) (Eukaryotes > Animals > Mammals > Carnivora)
Derived from the reference map by orthology, which does not show that the pathway is active here.

## Further reactions
  Estriol <=> 16alpha-Hydroxyestrone. Estriol + NAD+ <=> 16alpha-Hydroxyestrone + NADH + H+ (R04681, EC 1.1.1.62). Catalysed by 17beta-estradiol 17-dehydrogenase: HSD17B1; 17beta-estradiol 17-dehydrogenase / very-long-chain 3-oxoacyl-CoA reductase: HSD17B12; 17beta-estradiol 17-dehydrogenase / 3alpha(17beta)-hydroxysteroid dehydrogenase (NAD+): HSD17B2; 17beta-estradiol 17-dehydrogenase / all-trans-retinol dehydrogenase (NAD+) / 3alpha(17beta)-hydroxysteroid dehydrogenase (NAD+): HSD17B6; 17beta-estradiol 17-dehydrogenase / 3alpha(17beta)-hydroxysteroid dehydrogenase (NAD+) / 3-oxoacyl-[acyl-carrier protein] reductase alpha subunit: HSD17B8; 17beta-estradiol 17-dehydrogenase / 3beta-hydroxysteroid 3-dehydrogenase: HSD17B7.
  Estriol <=> 16alpha-Hydroxyestrone. Estriol + NADP+ <=> 16alpha-Hydroxyestrone + NADPH + H+ (R04682, EC 1.1.1.62). Catalysed by 17beta-estradiol 17-dehydrogenase: HSD17B1; 17beta-estradiol 17-dehydrogenase / very-long-chain 3-oxoacyl-CoA reductase: HSD17B12; 17beta-estradiol 17-dehydrogenase / 3alpha(17beta)-hydroxysteroid dehydrogenase (NAD+): HSD17B2; 17beta-estradiol 17-dehydrogenase / all-trans-retinol dehydrogenase (NAD+) / 3alpha(17beta)-hydroxysteroid dehydrogenase (NAD+): HSD17B6; 17beta-estradiol 17-dehydrogenase / 3alpha(17beta)-hydroxysteroid dehydrogenase (NAD+) / 3-oxoacyl-[acyl-carrier protein] reductase alpha subunit: HSD17B8; 17beta-estradiol 17-dehydrogenase / 3beta-hydroxysteroid 3-dehydrogenase: HSD17B7.
  Estrone <=> Estradiol-17beta. Estradiol-17beta + NADP+ <=> Estrone + NADPH + H+ (R02353, EC 1.1.1.51, 1.1.1.62). Catalysed by 17beta-estradiol 17-dehydrogenase: HSD17B1; aldo-keto reductase family 1 member C3: 114217720; 17beta-estradiol 17-dehydrogenase / very-long-chain 3-oxoacyl-CoA reductase: HSD17B12; 17beta-estradiol 17-dehydrogenase / 3alpha(17beta)-hydroxysteroid dehydrogenase (NAD+): HSD17B2; 17beta-estradiol 17-dehydrogenase / all-trans-retinol dehydrogenase (NAD+) / 3alpha(17beta)-hydroxysteroid dehydrogenase (NAD+): HSD17B6; 17beta-estradiol 17-dehydrogenase / 3alpha(17beta)-hydroxysteroid dehydrogenase (NAD+) / 3-oxoacyl-[acyl-carrier protein] reductase alpha subunit: HSD17B8; 17beta-estradiol 17-dehydrogenase / 3beta-hydroxysteroid 3-dehydrogenase: HSD17B7.
  Estrone <=> 16alpha-Hydroxyestrone. Estrone + H+ + Oxygen + NADPH <=> 16alpha-Hydroxyestrone + NADP+ + H2O (R02356, EC 1.14.14.1). Catalysed by cytochrome P450 family 3 subfamily A: 114203387, 114203610, 114203807.
  Thymidine <=> dTMP. ATP + Thymidine <=> ADP + dTMP (R01567, EC 2.7.1.21). Catalysed by thymidine kinase: TK2 (114199953), TK1 (114216286).
  dTMP <=> dTDP. dTDP + H2O <=> dTMP + Orthophosphate (R02092, EC 3.6.1.5). Catalysed by apyrase: ENTPD8, ENTPD1, ENTPD3.
  dTDP <=> dTTP. dTTP + H2O <=> dTDP + Orthophosphate (R02095, EC 3.6.1.5). Catalysed by apyrase: ENTPD8, ENTPD1, ENTPD3.
  dTTP <=> dTMP. dTTP + H2O <=> dTMP + Diphosphate (R11323, EC 3.6.1.9, 3.6.1.-). Catalysed by ectonucleotide pyrophosphatase/phosphodiesterase family member 1/3: ENPP1, ENPP3; putative bifunctional nucleoside triphosphate pyrophosphatase / methyltransferase: ASMTL.
  Thymidine <=> dTMP. dTMP + H2O <=> Thymidine + Orthophosphate (R01569, EC 3.1.3.5, 3.1.3.89). Catalysed by 5'-nucleotidase: NT5M, NT5C2, NT5C1B, NT5C, NT5DC4, NT5C1A; 5'-deoxynucleotidase: HDDC2; 5'-nucleotidase: NT5E.
  iGb3-Cer + UDP-N-acetyl-D-galactosamine <=> iGb4-Cer. UDP-N-acetyl-D-galactosamine + iGb3-Cer <=> UDP + iGb4-Cer (R11321, EC 2.4.1.79). Catalysed by galactosylgalactosylglucosylceramide beta-D-acetylgalactosaminyltransferase: B3GALNT1.
  iGb4-Cer + UDP-N-acetyl-D-galactosamine <=> (Gal)2 (GalNAc)2 (Glc)1 (Cer)1. UDP-N-acetyl-D-galactosamine + iGb4-Cer <=> UDP + G02977 (R11322, EC 2.4.1.88). Catalysed by globoside alpha-N-acetylgalactosaminyltransferase: GBGT1 (114198874).
  Thomsen-Friedenreich antigen <=> Sialyl T antigen. CMP-N-acetylneuraminate + Thomsen-Friedenreich antigen <=> CMP + Sialyl T antigen (R05913, EC 2.4.3.4). Catalysed by beta-galactoside alpha-2,3-sialyltransferase (sialyltransferase 4A): ST3GAL1 (114211147); beta-galactoside alpha-2,3-sialyltransferase (sialyltransferase 4B): ST3GAL2 (114202757).
  Sialyl T antigen <=> (Gal)1 (GalNAc)1 (Neu5Ac)2 (Ser/Thr)1. CMP-N-acetylneuraminate + Sialyl T antigen <=> CMP + G00027 (R05914, EC 2.4.3.3, 2.4.3.7). Catalysed by N-acetylgalactosaminide alpha-2,6-sialyltransferase (sialyltransferase 7C): ST6GALNAC3 (114208382); N-acetylgalactosaminide alpha-2,6-sialyltransferase (sialyltransferase 7D): ST6GALNAC4 (114212880); alpha-N-acetylgalactosaminide alpha-2,6-sialyltransferase (sialyltransferase 7A): ST6GALNAC1 (114216186); alpha-N-acetylgalactosaminide alpha-2,6-sialyltransferase (sialyltransferase 7B): ST6GALNAC2 (114216103).
  (GalNAc)1 (GlcNAc)1 (Ser/Thr)1 <=> (Gal)1 (GalNAc)1 (GlcNAc)1 (Ser/Thr)1. UDP-D-galactose + G00031 <=> UDP + G00032 (R07628, EC 2.4.1.-). Catalysed by beta-1,4-galactosyltransferase 5: B4GALT5.
  Biotin <=> Biotinyl-5'-AMP. ATP + Biotin <=> Diphosphate + Biotinyl-5'-AMP (R01074, EC 6.3.4.10, 6.3.4.11, 6.3.4.15, 6.3.4.9). Catalysed by biotin---protein ligase: HLCS (114218940).
  Biotinyl-5'-AMP <=> Holo-[carboxylase]. Biotinyl-5'-AMP + Apo-[carboxylase] <=> AMP + Holo-[carboxylase] (R05145, EC 6.3.4.10, 6.3.4.11, 6.3.4.15, 6.3.4.9). Catalysed by biotin---protein ligase: HLCS.
  HCO3- <=> CO2. HCO3- + H+ <=> CO2 + H2O (R10092, EC 4.2.1.1). Catalysed by carbonic anhydrase: CA14 (114197374), CA5A (114200278), CA5B (114200448), 114202628, CA7 (114202946), CA12 (114206462), CA8 (114213310), CA6 (114213323), CA3 (114214735), CA1 (114215247), CA13 (114215720), CA9 (114218225); carbonic anhydrase 2: CA2 (114214687); carbonic anhydrase 4: CA4 (114213955).
  Starch <=> alpha-D-Glucose. Starch + H2O <=> D-Glucose + Starch (R01790, EC 3.2.1.3). Catalysed by maltase-glucoamylase: MGAM.
  Starch <=> Dextrin. Starch <=> Dextrin + Maltose (R02112, EC 3.2.1.1). Catalysed by alpha-amylase: AMY2B (114208050).
  Maltodextrin <=> Maltose. Maltodextrin + H2O <=> Maltose (R11262, EC 3.2.1.1). Catalysed by alpha-amylase: AMY2B.
  Maltose <=> D-Glucose. Maltose + H2O <=> 2 D-Glucose (R00028, EC 3.2.1.20). Catalysed by maltase-glucoamylase: MGAM; lysosomal alpha-glucosidase: GAA; neutral alpha-glucosidase C: GANC.
  S-Adenosyl-L-homocysteine <=> S-Adenosyl-L-methionine. S-Adenosyl-L-methionine + Glycine <=> S-Adenosyl-L-homocysteine + Sarcosine (R00367, EC 2.1.1.20). Catalysed by glycine N-methyltransferase: GNMT (114204495).
  6-Pyruvoyltetrahydropterin <=> 6-Lactoyl-5,6,7,8-tetrahydropterin. 6-Lactoyl-5,6,7,8-tetrahydropterin + NADP+ <=> 6-Pyruvoyltetrahydropterin + NADPH + H+ (R04285, EC 1.1.1.21). Catalysed by aldehyde reductase: AKR1B1.
  6-Lactoyl-5,6,7,8-tetrahydropterin <=> Tetrahydrobiopterin. Tetrahydrobiopterin + NADP+ <=> 6-Lactoyl-5,6,7,8-tetrahydropterin + NADPH + H+ (R01813, EC 1.1.1.153). Catalysed by sepiapterin reductase: SPR.
  Tetrahydrobiopterin <=> Dihydrobiopterin. Dihydrobiopterin + NADH + H+ <=> Tetrahydrobiopterin + NAD+ (R01793, EC 1.5.1.34). Catalysed by dihydropteridine reductase: QDPR (114226247).
  7,8-Dihydrobiopterin <=> Sepiapterin. 7,8-Dihydrobiopterin + NADP+ <=> Sepiapterin + NADPH + H+ (R02975, EC 1.1.1.153). Catalysed by sepiapterin reductase: SPR.
  Tetrahydrobiopterin <=> Dihydrobiopterin. Dihydrobiopterin + NADPH + H+ <=> Tetrahydrobiopterin + NADP+ (R01794, EC 1.5.1.34). Catalysed by dihydropteridine reductase: QDPR.
  Tetrahydrobiopterin <=> 4a-Hydroxytetrahydrobiopterin. L-Phenylalanine + Tetrahydrobiopterin + Oxygen <=> L-Tyrosine + 4a-Hydroxytetrahydrobiopterin (R07211, EC 1.14.16.1). Catalysed by phenylalanine-4-hydroxylase: PAH.
  4a-Hydroxytetrahydrobiopterin <=> Dihydrobiopterin. 4a-Hydroxytetrahydrobiopterin <=> Dihydrobiopterin + H2O (R04734, EC 4.2.1.96). Catalysed by 4a-hydroxytetrahydrobiopterin dehydratase: PCBD2 (114209462), PCBD1 (114214233).
  Tetrahydrobiopterin <=> 4a-Hydroxytetrahydrobiopterin. L-Tyrosine + Tetrahydrobiopterin + Oxygen <=> 3,4-Dihydroxy-L-phenylalanine + 4a-Hydroxytetrahydrobiopterin (R07212, EC 1.14.16.2). Catalysed by tyrosine 3-monooxygenase: TH.
  Tetrahydrobiopterin <=> 4a-Hydroxytetrahydrobiopterin. L-Tryptophan + Tetrahydrobiopterin + Oxygen <=> 5-Hydroxy-L-tryptophan + 4a-Hydroxytetrahydrobiopterin (R07213, EC 1.14.16.4). Catalysed by tryptophan 5-monooxygenase: TPH2, 114202738, TPH1.
  Tetrahydrobiopterin <=> 6-(1'-Hydroxy-2'-oxopropyl)-tetrahydropterin. Tetrahydrobiopterin + NADP+ <=> 6-(1'-Hydroxy-2'-oxopropyl)-tetrahydropterin + NADPH + H+ (R11764, EC 1.1.1.21). Catalysed by aldehyde reductase: AKR1B1.
  6-(1'-Hydroxy-2'-oxopropyl)-tetrahydropterin <=> 6-Pyruvoyltetrahydropterin. 6-(1'-Hydroxy-2'-oxopropyl)-tetrahydropterin + NADP+ <=> 6-Pyruvoyltetrahydropterin + NADPH + H+ (R11763, EC 1.1.1.153, 1.1.1.213). Catalysed by sepiapterin reductase: SPR; aldo-keto reductase family 1 member C3: 114217720.
  Tetrahydrobiopterin <=> 7,8-Dihydrobiopterin. Tetrahydrobiopterin + NADP+ <=> 7,8-Dihydrobiopterin + NADPH + H+ (R11765, EC 1.5.1.3). Catalysed by dihydrofolate reductase: DHFR.
  Naringenin <=> Naringenin 7-O-beta-D-glucoside. Naringenin 7-O-beta-D-glucoside + H2O <=> Naringenin + beta-D-Glucose (R13081, EC 3.2.1.21). Catalysed by beta-glucosidase: 114196607.
  N-Acetylneuraminate <=> N-Acetyl-D-mannosamine. N-Acetylneuraminate <=> N-Acetyl-D-mannosamine + Pyruvate (R01811, EC 4.1.3.3). Catalysed by N-acetylneuraminate lyase: NPL (114222828).
  Tyramine <=> 4-Hydroxyphenylacetaldehyde. Tyramine + H2O + Oxygen <=> 4-Hydroxyphenylacetaldehyde + Ammonia + Hydrogen peroxide (R02382, EC 1.4.3.21, 1.4.3.4). Catalysed by monoamine oxidase: MAOB, MAOA; primary-amine oxidase: AOC2, 114204165.
  Very-long-chain acyl-CoA <=> Very-long-chain trans-2,3-dehydroacyl-CoA. Very-long-chain acyl-CoA + NADP+ <=> Very-long-chain trans-2,3-dehydroacyl-CoA + NADPH + H+ (R10828, EC 1.3.1.93). Catalysed by very-long-chain enoyl-CoA reductase: TECR (114197645).
  1,3-Diaminopropane <=> 3-Aminopropanal. 1,3-Diaminopropane + Oxygen + H2O <=> 3-Aminopropanal + Ammonia + Hydrogen peroxide (R03139, EC 1.4.3.21). Catalysed by primary-amine oxidase: AOC2, 114204165.
  (S)-4-Hydroxymandelonitrile <=> Dhurrin. Dhurrin + H2O <=> (S)-4-Hydroxymandelonitrile + beta-D-Glucose (R10035, EC 3.2.1.21). Catalysed by beta-glucosidase: 114196607.
  Sphinganine <=> Sphinganine 1-phosphate. ATP + Sphinganine <=> ADP + Sphinganine 1-phosphate (R02976, EC 2.7.1.91). Catalysed by sphingosine kinase: SPHK2, SPHK1.
  Sphinganine 1-phosphate <=> Ethanolamine phosphate. Sphinganine 1-phosphate <=> Ethanolamine phosphate + Hexadecanal (R02464, EC 4.1.2.27). Catalysed by sphinganine-1-phosphate aldolase: SGPL1.
  Ethanolamine phosphate <=> Acetaldehyde. Ethanolamine phosphate + H2O <=> Acetaldehyde + Ammonia + Orthophosphate (R00748, EC 4.2.3.2). Catalysed by ethanolamine-phosphate phospho-lyase: ETNPPL (114222684).
  Sphinganine <=> Dihydroceramide. Dihydroceramide + H2O <=> Fatty acid + Sphinganine (R06518, EC 3.5.1.23). Catalysed by dihydroceramidase: ACER3 (114218716); acid ceramidase: ASAH1; neutral ceramidase: ASAH2.
  Sphinganine <=> Sphinganine 1-phosphate. Sphinganine 1-phosphate + H2O <=> Sphinganine + Orthophosphate (R06520, EC 3.1.3.4). Catalysed by phospholipid phosphatase: PLPP3, PLPP1, PLPP2; sphingosine-1-phosphate phosphatase 1: SGPP1 (114206788); sphingosine-1-phosphate phosphotase 2: SGPP2 (114210860).
  Phytosphingosine <=> Phytoceramide. Phytoceramide + H2O <=> Fatty acid + Phytosphingosine (R06528, EC 3.5.1.23). Catalysed by acid ceramidase: ASAH1; neutral ceramidase: ASAH2.
  N-Acylsphingosine <=> Ceramide 1-phosphate. ATP + N-Acylsphingosine <=> ADP + Ceramide 1-phosphate (R01495, EC 2.7.1.138). Catalysed by ceramide kinase: CERK (114218485).
  N-Acylsphingosine <=> Sphingosine. Acyl-CoA + Sphingosine <=> CoA + N-Acylsphingosine (R01496, EC 2.3.1.291, 2.3.1.297, 2.3.1.298, 2.3.1.299). Catalysed by sphingoid base N-stearoyltransferase: CERS1; sphingoid base N-palmitoyltransferase: CERS6, CERS5; very-long-chain ceramide synthase: CERS2, CERS4; very-long-chain ceramide synthase / ultra-long-chain ceramide synthase: CERS3.
  Sphingosine <=> Psychosine. UDP-alpha-D-galactose + Sphingosine <=> UDP + Psychosine (R01928, EC 2.4.1.47). Catalysed by ceramide galactosyltransferase: 114203048, UGT8.
  Sphingosine <=> Sphingosine 1-phosphate. Sphingosine 1-phosphate + H2O <=> Sphingosine + Orthophosphate (R06521, EC 3.1.3.4). Catalysed by phospholipid phosphatase: PLPP3, PLPP1, PLPP2; sphingosine-1-phosphate phosphatase 1: SGPP1; sphingosine-1-phosphate phosphotase 2: SGPP2.
  Sphingosine <=> Psychosine. Psychosine + H2O <=> D-Galactose + Sphingosine (R13179, EC 3.2.1.46). Catalysed by galactosylceramidase: GALC (114204706).
  N-Acylsphingosine <=> Glucosylceramide. Glucosylceramide + H2O <=> D-Glucose + N-Acylsphingosine (R01498, EC 3.2.1.45). Catalysed by glucosylceramidase: GBA1 (114198641); non-lysosomal glucosylceramidase: GBA2 (114218274).
  N-Acylsphingosine <=> Sphingomyelin. Sphingomyelin + H2O <=> N-Acylsphingosine + Choline phosphate (R02541, EC 3.1.4.12). Catalysed by sphingomyelin phosphodiesterase: SMPD1 (114219382); sphingomyelin phosphodiesterase 2: SMPD2 (114209989); sphingomyelin phosphodiesterase 3: SMPD3 (114200118); sphingomyelin phosphodiesterase 4: SMPD4 (114201956); ectonucleotide pyrophosphatase/phosphodiesterase family member 7: ENPP7 (114216102), 114219860.
  N-Acylsphingosine <=> Galactosylceramide. Galactosylceramide + H2O <=> D-Galactose + N-Acylsphingosine (R03617, EC 3.2.1.46). Catalysed by galactosylceramidase: GALC.
  Galactosylceramide <=> GM4. Galactosylceramide + N-Acetylneuraminate <=> GM4 + H2O (R04018, EC 3.2.1.18). Catalysed by sialidase-1: NEU1 (114222263); sialidase-2/3/4: NEU4 (114210737), NEU2 (114210748), NEU3 (114218703).
  Galactosylceramide <=> Sulfatide. Sulfatide + H2O <=> Galactosylceramide + Sulfate (R04856, EC 3.1.6.8). Catalysed by arylsulfatase A: ARSA (114218508).
  N-Acylsphingosine <=> Ceramide 1-phosphate. Ceramide 1-phosphate + H2O <=> N-Acylsphingosine + Orthophosphate (R06522, EC 3.1.3.4). Catalysed by phospholipid phosphatase: PLPP3, PLPP1, PLPP2; sphingosine-1-phosphate phosphatase 1: SGPP1; sphingosine-1-phosphate phosphotase 2: SGPP2.
  N-Acylsphingosine <=> Sphingomyelin. N-Acylsphingosine + Phosphatidylcholine <=> Sphingomyelin + 1,2-Diacyl-sn-glycerol (R08969, EC 2.7.8.27). Catalysed by sphingomyelin synthase / ceramide phosphoethanolamine synthase / phosphatidylethanolamine phospholipase C: SGMS1 (114210244), SGMS2 (114222650).
  S-(Hydroxymethyl)glutathione <=> S-Formylglutathione. S-(Hydroxymethyl)glutathione + NAD+ <=> S-Formylglutathione + NADH + H+ (R06983, EC 1.1.1.284). Catalysed by S-(hydroxymethyl)glutathione dehydrogenase / alcohol dehydrogenase: 114203126, 114203129.
  S-Formylglutathione <=> Formate. S-Formylglutathione + H2O <=> Formate + Glutathione (R00527, EC 3.1.2.12). Catalysed by S-formylglutathione hydrolase: ESD (114211398).
  (GlcNAc)2 (Man)5 (Asn)1 <=> (GlcNAc)3 (Man)5 (Asn)1. UDP-N-acetyl-D-glucosamine + G00012 <=> UDP + G00013 (R05983, EC 2.4.1.101). Catalysed by alpha-1,3-mannosyl-glycoprotein beta-1,2-N-acetylglucosaminyltransferase: MGAT1 (114200251).
  (GalNAc)2 (GlcA)1 (S)2 <=> DWA-2. G12336 + H2O <=> DWA-2 + N-Acetylgalactosamine 4-sulfate (R07825, EC 3.2.1.35). Catalysed by hyaluronoglucosaminidase: 114210572, 114210600, SPAM1, HYAL3, HYAL1, HYAL2.
  Molybdoenzyme molybdenum cofactor <=> Thio-molybdenum cofactor. Molybdoenzyme molybdenum cofactor + L-Cysteine + Reduced acceptor + H+ <=> Thio-molybdenum cofactor + L-Alanine + H2O + Acceptor (R11583, EC 2.8.1.9). Catalysed by molybdenum cofactor sulfurtransferase: MOCOS (114205015).
  Dopamine <=> 3,4-Dihydroxyphenylacetaldehyde. Dopamine + H2O + Oxygen <=> 3,4-Dihydroxyphenylacetaldehyde + Ammonia + Hydrogen peroxide (R04300, EC 1.4.3.21, 1.4.3.4). Catalysed by monoamine oxidase: MAOB, MAOA; primary-amine oxidase: AOC2, 114204165.
  Dopamine <=> 3-Methoxytyramine. S-Adenosyl-L-methionine + Dopamine <=> S-Adenosyl-L-homocysteine + 3-Methoxytyramine (R04301, EC 2.1.1.6). Catalysed by catechol O-methyltransferase: COMT (114201864), 114218646.
  3-Methoxytyramine <=> 3-Methoxy-4-hydroxyphenylacetaldehyde. 3-Methoxytyramine + H2O + Oxygen <=> 3-Methoxy-4-hydroxyphenylacetaldehyde + Hydrogen peroxide + Ammonia (R04890, EC 1.4.3.4). Catalysed by monoamine oxidase: MAOB, MAOA.
  3-Methoxy-4-hydroxyphenylacetaldehyde <=> Homovanillate. 3-Methoxy-4-hydroxyphenylacetaldehyde + NAD+ + H2O <=> Homovanillate + NADH + H+ (R04888, EC 1.2.1.5). Catalysed by aldehyde dehydrogenase (NAD(P)+): ALDH3A1, ALDH3B1, ALDH3B2.
  Homovanillate <=> 3,4-Dihydroxyphenylacetate. S-Adenosyl-L-methionine + 3,4-Dihydroxyphenylacetate <=> S-Adenosyl-L-homocysteine + Homovanillate (R03304, EC 2.1.1.6). Catalysed by catechol O-methyltransferase: COMT, 114218646.
  3-Methoxy-4-hydroxyphenylacetaldehyde <=> Homovanillate. 3-Methoxy-4-hydroxyphenylacetaldehyde + NADP+ + H2O <=> Homovanillate + NADPH + H+ (R04889, EC 1.2.1.5). Catalysed by aldehyde dehydrogenase (NAD(P)+): ALDH3A1, ALDH3B1, ALDH3B2.
  gamma-L-Glutamyl-L-cysteine <=> 5-Oxoproline + L-Cysteine (R02743, EC 4.3.2.9). Catalysed by gamma-glutamylcyclotransferase: GGCT (114221157).
  5-Oxoproline <=> L-Glutamate. ATP + 5-Oxoproline + 2 H2O <=> ADP + Orthophosphate + L-Glutamate (R00251, EC 3.5.2.9). Catalysed by 5-oxoprolinase (ATP-hydrolysing): OPLAH (114201034).
  Propanoate <=> Propanoyl-CoA. ATP + Propanoate + CoA <=> AMP + Diphosphate + Propanoyl-CoA (R00925, EC 6.2.1.1, 6.2.1.17). Catalysed by acetyl-CoA synthetase: ACSS2, ACSS1; propionyl-CoA synthetase: ACSS3 (114210965).
  D-Tagatose 6-phosphate <=> D-Tagatose 1,6-bisphosphate. D-Tagatose 6-phosphate + ATP <=> D-Tagatose 1,6-bisphosphate + ADP (R03236, EC 2.7.1.11). Catalysed by 6-phosphofructokinase 1: PFKP, PFKM, PFKL.
  D-Tagatose 6-phosphate <=> D-Tagatose 1,6-bisphosphate. CTP + D-Tagatose 6-phosphate <=> CDP + D-Tagatose 1,6-bisphosphate (R03237, EC 2.7.1.11). Catalysed by 6-phosphofructokinase 1: PFKP, PFKM, PFKL.
  D-Tagatose 6-phosphate <=> D-Tagatose 1,6-bisphosphate. UTP + D-Tagatose 6-phosphate <=> UDP + D-Tagatose 1,6-bisphosphate (R03238, EC 2.7.1.11). Catalysed by 6-phosphofructokinase 1: PFKP, PFKM, PFKL.
  D-Tagatose 6-phosphate <=> D-Tagatose 1,6-bisphosphate. ITP + D-Tagatose 6-phosphate <=> IDP + D-Tagatose 1,6-bisphosphate (R03239, EC 2.7.1.11). Catalysed by 6-phosphofructokinase 1: PFKP, PFKM, PFKL.
  D-myo-Inositol 1,4,5-trisphosphate <=> 1D-myo-Inositol 1,4-bisphosphate. D-myo-Inositol 1,4,5-trisphosphate + H2O <=> 1D-myo-Inositol 1,4-bisphosphate + Orthophosphate (R03394, EC 3.1.3.56). Catalysed by inositol polyphosphate 5-phosphatase INPP5A: INPP5A; inositol polyphosphate 5-phosphatase INPP5J/K: 114198250, INPP5K, INPP5J.
  1D-myo-Inositol 1,4-bisphosphate <=> myo-Inositol 4-phosphate. 1D-myo-Inositol 1,4-bisphosphate + H2O <=> myo-Inositol 4-phosphate + Orthophosphate (R03393, EC 3.1.3.57). Catalysed by inositol polyphosphate 1-phosphatase: INPP1.
  myo-Inositol 4-phosphate <=> myo-Inositol. myo-Inositol 4-phosphate + H2O <=> myo-Inositol + Orthophosphate (R01186, EC 3.1.3.25). Catalysed by myo-inositol-1(or 4)-monophosphatase: IMPA2, IMPA1.
  D-myo-Inositol 1,4,5-trisphosphate <=> 1D-myo-Inositol 1,3,4,5-tetrakisphosphate. 1D-myo-Inositol 1,3,4,5-tetrakisphosphate + H2O <=> D-myo-Inositol 1,4,5-trisphosphate + Orthophosphate (R03434, EC 3.1.3.62). Catalysed by multiple inositol-polyphosphate phosphatase / 2,3-bisphosphoglycerate 3-phosphatase: MINPP1.
  1D-myo-Inositol 1,3,4,5-tetrakisphosphate <=> 1D-myo-Inositol 1,3,4-trisphosphate. ATP + 1D-myo-Inositol 1,3,4-trisphosphate <=> ADP + 1D-myo-Inositol 1,3,4,5-tetrakisphosphate (R03428, EC 2.7.1.159). Catalysed by inositol-1,3,4-trisphosphate 5/6-kinase / inositol-tetrakisphosphate 1-kinase: ITPK1.
  D-myo-Inositol 1,4,5-trisphosphate <=> 1D-myo-Inositol 1,4,5,6-tetrakisphosphate. ATP + D-myo-Inositol 1,4,5-trisphosphate <=> ADP + 1D-myo-Inositol 1,4,5,6-tetrakisphosphate (R05800, EC 2.7.1.151). Catalysed by inositol-polyphosphate multikinase: IPMK.
  1D-myo-Inositol 1,4,5,6-tetrakisphosphate <=> 1D-myo-Inositol 1,3,4,5,6-pentakisphosphate. ATP + 1D-myo-Inositol 1,4,5,6-tetrakisphosphate <=> ADP + 1D-myo-Inositol 1,3,4,5,6-pentakisphosphate (R05801, EC 2.7.1.151). Catalysed by inositol-polyphosphate multikinase: IPMK.
  Putrescine <=> 4-Aminobutyraldehyde. Putrescine + Oxygen + H2O <=> 4-Aminobutyraldehyde + Ammonia + Hydrogen peroxide (R01151, EC 1.4.3.22). Catalysed by diamine oxidase: AOC1.
  4-Aminobutyraldehyde <=> 4-Aminobutanoate. 4-Aminobutyraldehyde + NADP+ + H2O <=> 4-Aminobutanoate + NADPH + H+ (R01986, EC 1.2.1.3). Catalysed by aldehyde dehydrogenase (NAD+): ALDH3A2, ALDH16A1, ALDH1B1, 114217289, 114218492, 114219023, ALDH2, 114224513; aldehyde dehydrogenase family 9 member A1: ALDH9A1; aldehyde dehydrogenase family 7 member A1: ALDH7A1.
  4-Aminobutyraldehyde <=> 4-Aminobutanoate. 4-Aminobutyraldehyde + NAD+ + H2O <=> 4-Aminobutanoate + NADH + H+ (R02549, EC 1.2.1.3). Catalysed by aldehyde dehydrogenase (NAD+): ALDH3A2, ALDH16A1, ALDH1B1, 114217289, 114218492, 114219023, ALDH2, 114224513; aldehyde dehydrogenase family 9 member A1: ALDH9A1; aldehyde dehydrogenase family 7 member A1: ALDH7A1.
  N-Methylputrescine <=> 1-Methylpyrrolinium. N-Methylputrescine + Oxygen + H+ <=> 1-Methylpyrrolinium + Hydrogen peroxide + Ammonia (R04027, EC 1.4.3.21). Catalysed by primary-amine oxidase: AOC2, 114204165.
  Putrescine <=> N-Acetylputrescine. Acetyl-CoA + Putrescine <=> CoA + N-Acetylputrescine (R01154, EC 2.3.1.57). Catalysed by diamine N-acetyltransferase: SAT1 (114223598), SAT2 (114225455).
  Spermidine <=> Spermine. S-Adenosylmethioninamine + Spermidine <=> 5'-Methylthioadenosine + Spermine (R02869, EC 2.5.1.22). Catalysed by spermine synthase: SMS (114223636).
  5-Hydroxy-L-tryptophan <=> 5-Hydroxy-N-formylkynurenine. 5-Hydroxy-L-tryptophan + Oxygen <=> 5-Hydroxy-N-formylkynurenine (R02702, EC 1.13.11.52). Catalysed by indoleamine 2,3-dioxygenase: IDO1, IDO2.
  5-Hydroxy-N-formylkynurenine <=> 5-Hydroxykynurenine. 5-Hydroxy-N-formylkynurenine + H2O <=> 5-Hydroxykynurenine + Formate (R04911, EC 3.5.1.9). Catalysed by arylformamidase: AFMID.
  L-Noradrenaline <=> 3,4-Dihydroxymandelaldehyde. L-Noradrenaline + H2O + Oxygen <=> 3,4-Dihydroxymandelaldehyde + Ammonia + Hydrogen peroxide (R02532, EC 1.4.3.4). Catalysed by monoamine oxidase: MAOB, MAOA.
  3,4-Dihydroxymandelaldehyde <=> L-Adrenaline. L-Adrenaline + H2O + Oxygen <=> 3,4-Dihydroxymandelaldehyde + Methylamine + Hydrogen peroxide (R02919, EC 1.4.3.4). Catalysed by monoamine oxidase: MAOB, MAOA.
  L-Adrenaline <=> L-Metanephrine. S-Adenosyl-L-methionine + L-Adrenaline <=> S-Adenosyl-L-homocysteine + L-Metanephrine (R02920, EC 2.1.1.6). Catalysed by catechol O-methyltransferase: COMT, 114218646.
  L-Metanephrine <=> 3-Methoxy-4-hydroxyphenylglycolaldehyde. L-Metanephrine + H2O + Oxygen <=> 3-Methoxy-4-hydroxyphenylglycolaldehyde + Hydrogen peroxide + Methylamine (R04894, EC 1.4.3.4). Catalysed by monoamine oxidase: MAOB, MAOA.
  3-Methoxy-4-hydroxyphenylglycolaldehyde <=> 3-Methoxy-4-hydroxymandelate. 3-Methoxy-4-hydroxyphenylglycolaldehyde + NAD+ + H2O <=> 3-Methoxy-4-hydroxymandelate + NADH + H+ (R04891, EC 1.2.1.5). Catalysed by aldehyde dehydrogenase (NAD(P)+): ALDH3A1, ALDH3B1, ALDH3B2.
  3-Methoxy-4-hydroxyphenylglycolaldehyde <=> 3-Methoxy-4-hydroxymandelate. 3-Methoxy-4-hydroxyphenylglycolaldehyde + NADP+ + H2O <=> 3-Methoxy-4-hydroxymandelate + NADPH + H+ (R04892, EC 1.2.1.5). Catalysed by aldehyde dehydrogenase (NAD(P)+): ALDH3A1, ALDH3B1, ALDH3B2.
  3,4-Dihydroxymandelaldehyde <=> 3,4-Dihydroxyphenylethyleneglycol. 3,4-Dihydroxyphenylethyleneglycol + NAD+ <=> 3,4-Dihydroxymandelaldehyde + NADH + H+ (R04880, EC 1.1.1.1). Catalysed by S-(hydroxymethyl)glutathione dehydrogenase / alcohol dehydrogenase: 114203126, 114203129; alcohol dehydrogenase 1/7: 114202984, 114202985; alcohol dehydrogenase 6: 114202912, 114202915; alcohol dehydrogenase 4: 114202910, 114202913.
  3,4-Dihydroxyphenylethyleneglycol <=> 3-Methoxy-4-hydroxyphenylethyleneglycol. S-Adenosyl-L-methionine + 3,4-Dihydroxyphenylethyleneglycol <=> S-Adenosyl-L-homocysteine + 3-Methoxy-4-hydroxyphenylethyleneglycol (R04881, EC 2.1.1.6). Catalysed by catechol O-methyltransferase: COMT, 114218646.
  3,4-Dihydroxymandelaldehyde <=> 3,4-Dihydroxymandelate. 3,4-Dihydroxymandelaldehyde + NAD+ + H2O <=> 3,4-Dihydroxymandelate + NADH + H+ (R04882, EC 1.2.1.5). Catalysed by aldehyde dehydrogenase (NAD(P)+): ALDH3A1, ALDH3B1, ALDH3B2.
  3,4-Dihydroxymandelate <=> 3-Methoxy-4-hydroxymandelate. S-Adenosyl-L-methionine + 3,4-Dihydroxymandelate <=> S-Adenosyl-L-homocysteine + 3-Methoxy-4-hydroxymandelate (R04887, EC 2.1.1.6). Catalysed by catechol O-methyltransferase: COMT, 114218646.
  3,4-Dihydroxymandelaldehyde <=> 3,4-Dihydroxymandelate. 3,4-Dihydroxymandelaldehyde + NADP+ + H2O <=> 3,4-Dihydroxymandelate + NADPH + H+ (R04883, EC 1.2.1.5). Catalysed by aldehyde dehydrogenase (NAD(P)+): ALDH3A1, ALDH3B1, ALDH3B2.
  L-Noradrenaline <=> L-Normetanephrine. S-Adenosyl-L-methionine + L-Noradrenaline <=> S-Adenosyl-L-homocysteine + L-Normetanephrine (R02534, EC 2.1.1.6). Catalysed by catechol O-methyltransferase: COMT, 114218646.
  L-Normetanephrine <=> 3-Methoxy-4-hydroxyphenylglycolaldehyde. L-Normetanephrine + H2O + Oxygen <=> 3-Methoxy-4-hydroxyphenylglycolaldehyde + Ammonia + Hydrogen peroxide (R04893, EC 1.4.3.4). Catalysed by monoamine oxidase: MAOB, MAOA.
  L-Glutamate 5-semialdehyde <=> L-Glutamate. L-Glutamate 5-semialdehyde + NAD+ + H2O <=> L-Glutamate + NADH + H+ (R00245, EC 1.2.1.88). Catalysed by 1-pyrroline-5-carboxylate dehydrogenase: ALDH4A1.
  3'-Phosphoadenylyl sulfate <=> Adenylyl sulfate. 3'-Phosphoadenylyl sulfate + H2O <=> Adenylyl sulfate + Orthophosphate (R00508, EC 3.1.3.7). Catalysed by 3'(2'), 5'-bisphosphate nucleotidase: BPNT1 (114210510); Golgi-resident PAP phosphatase: BPNT2 (114220891).
  D-Galactose <=> Galactitol. D-Galactose + NADH + H+ <=> Galactitol + NAD+ (R01093, EC 1.1.1.21). Catalysed by aldehyde reductase: AKR1B1.
  D-Galactose <=> Galactitol. D-Galactose + NADPH + H+ <=> Galactitol + NADP+ (R01095, EC 1.1.1.21). Catalysed by aldehyde reductase: AKR1B1.
  UDP-alpha-D-galactose <=> Lactose. UDP-alpha-D-galactose + D-Glucose <=> UDP + Lactose (R00503, EC 2.4.1.22). Catalysed by alpha-lactalbumin: LALBA (114225868); beta-1,4-galactosyltransferase 1: B4GALT1; beta-1,4-galactosyltransferase 2: B4GALT2.
  Lactose <=> alpha-D-Glucose + D-Galactose. Lactose + H2O <=> alpha-D-Glucose + D-Galactose (R01678, EC 3.2.1.108, 3.2.1.23). Catalysed by lactase-phlorizin hydrolase: LCT (114207344); beta-galactosidase: GLB1.
  Raffinose <=> Sucrose. Raffinose + H2O <=> D-Galactose + Sucrose (R01103, EC 3.2.1.22). Catalysed by alpha-galactosidase: 114202973, GLA (114202977).
  Melibiose <=> D-Glucose. Melibiose + H2O <=> D-Galactose + D-Glucose (R01101, EC 3.2.1.22). Catalysed by alpha-galactosidase: 114202973, GLA.
